One subsystem of filtered-Reactions.tbl (DriesClose/Validation-PaRMMoSaHN), a genome-scale metabolic model of an organism or community that the file does not name: 3 reactions and 7 genes.

reaction | equation | compartment | EC | gene rule | PMID
dTTP:alpha-D-glucose-1-phosphate thymidylyltransferase | Glucose-1-phosphate + TTP ⇌ PPi + dTDPglucose | cytosol | 2.7.7.24 | HFBJIN_13580 or HFBJIN_24235 | -
dTDPglucose 4,6-hydro-lyase | dTDPglucose → H2O + dTDP-4-oxo-6-deoxy-D-glucose | cytosol | 4.2.1.46 | HFBJIN_13460 or HFBJIN_24225 | -
dTDP-3-amino-3,6-dideoxy-alpha-D-glucopyranose:2-oxoglutarate aminotransferase | L-Glutamate + dTDP-3-oxo-6-deoxy-D-glucose ⇌ 2-Oxoglutarate + dTDP-3-amino-3,6-dideoxy-D-glucose | cytosol | 2.6.1.89 | HFBJIN_11470 or HFBJIN_13555 or HFBJIN_24825 | -

Subsystem: dTDP-3-acetamido-3,6-dideoxy-alpha-D-glucose biosynthesis